Retinol metabolism in Ligilactobacillus salivarius
Subsystem of Lactobacillus salivarius strain SGL 03 (Tjmoutinho/Lactobacillus), a genome-scale metabolic model of Ligilactobacillus salivarius. It holds 4 reactions and 6 genes.
The model file names no subsystems; reactions are grouped by the subsystem or pathway that their identifiers have in BiGG, VMH, KEGG or MetaCyc, so a group may be only a fragment of its pathway.

- Palmitoyl-CoA + Retinol <=> CoA + Retinol palmitate in the cytosol. Palmitoyl-CoA:retinol O-acyltransferase (EC 2.3.1.76), encoded by 1624__SBML_DOTrSBML_DOT__peg_._753.
- Retinol + Acyl-CoA <=> CoA + H+ + Retinyl ester in the cytosol. Acyl-CoA:retinol O-acyltransferase (EC 2.3.1.76), encoded by 1624__SBML_DOTrSBML_DOT__peg_._753.
- NAD + Retinol <=> NADH + H+ + Retinal in the cytosol. Retinol:NAD+ oxidoreductase (EC 1.1.1.1, 1.1.1.105), encoded by 1624__SBML_DOTrSBML_DOT__peg_._1 or 1624__SBML_DOTrSBML_DOT__peg_._106 or 1624__SBML_DOTrSBML_DOT__peg_._156 or 1624__SBML_DOTrSBML_DOT__peg_._206 or 1624__SBML_DOTrSBML_DOT__peg_._556.
- Palmitoyl-CoA + 11-cis-Retinol <=> CoA + 11-cis-Retinyl palmitate in the cytosol. Palmitoyl-CoA:retinol O-acyltransferase (EC 2.3.1.76), encoded by 1624__SBML_DOTrSBML_DOT__peg_._753.

Genes: 1624__SBML_DOTrSBML_DOT__peg_._753, 1624__SBML_DOTrSBML_DOT__peg_._1, 1624__SBML_DOTrSBML_DOT__peg_._106, 1624__SBML_DOTrSBML_DOT__peg_._156, 1624__SBML_DOTrSBML_DOT__peg_._206, 1624__SBML_DOTrSBML_DOT__peg_._556